Organism: Bos taurus
Category: Metabolic
Propagated by homology from PW044178

Summary:
A triglyceride (TG, triacylglycerol, TAG, or triacylglyceride) is an ester derived from glycerol and three fatty acids. Triglycerides are the main constituents of body fat in humans and other animals, as well as vegetable fat. They are also present in the blood to enable the bidirectional transference of adipose fat and blood glucose from the liver, and are a major component of human skin oils. (Wikipedia) De novo biosynthesis of triglycerides is also known as the phosphatidic acid pathway, and it is mainly associated with the liver and adipose tissue. All membrane-localized enzymes are coloured dark green in the image. First, dihydroxyacetone phosphate (or glycerone phosphate) from glycolysis is used by the cytosolic enzyme glycerol-3-phosphate dehydrogenase [NAD(+)] to synthesize sn-glycerol 3-phosphate. Second, the mitochondrial outer membrane enzyme glycerol-3-phosphate acyltransferase esterifies an acyl-group to the sn-1 position of sn-glycerol 3-phosphate to form 1-acyl-sn-glycerol 3-phosphate (lysophosphatidic acid or LPA). The next three steps are localized to the endoplasmic reticulum membrane. The enzyme 1-acyl-sn-glycerol-3-phosphate acyltransferase converts LPA into phosphatidic acid (1,2-diacyl-sn-glycerol 3-phosphate) by esterifying an acyl-group to the sn-2 position of the glycerol backbone. Next, magnesium-dependent phosphatidate phosphatase catalyzes the conversion of phosphatidic acid into diacylglycerol. Last, the enzyme diacylglycerol O-acyltransferase synthesizes triacylglycerol from diacylglycerol and a fatty acyl-CoA.

Proteins:
Glycerol-3-phosphate dehydrogenase [NAD(+)], cytoplasmic (GPD1, Q5EA88); Glycerol-3-phosphate dehydrogenase [NAD(+)], cytoplasmic (GPD1, Q2HJE6); Glycerol-3-phosphate acyltransferase; 1-acyl-sn-glycerol-3-phosphate acyltransferase

Genes in the diagram:
GPAM, AGPAT1, LPIN1, DGAT1

Metabolites:
Coenzyme A; DG(i-24:0/i-22:0/0:0); Dihydroxyacetone phosphate; Docosanoyl-CoA; Glycerol 3-phosphate; Hydrogen Ion; Isodocosanoyl-CoA; Isotetracosanoyl-CoA; LysoPA(i-24:0/0:0); NAD; NADH; PA(i-24:0/i-22:0); Phosphate; TG(i-24:0/i-22:0/22:0); Water

Reactions among these elements:
1. Dihydroxyacetone phosphate + NADH => Glycerol 3-phosphate + NAD; enzyme: Glycerol-3-phosphate dehydrogenase [NAD(+)], cytoplasmic (GPD1)
2. Isotetracosanoyl-CoA + Glycerol 3-phosphate => Coenzyme A + LysoPA(i-24:0/0:0); enzyme: Glycerol-3-phosphate acyltransferase (GNPAT)
3. LysoPA(i-24:0/0:0) + Isodocosanoyl-CoA => Coenzyme A + PA(i-24:0/i-22:0); enzyme: 1-Acyl-sn-glycerol-3-phosphate acyltransferase
4. PA(i-24:0/i-22:0) + Water => DG(i-24:0/i-22:0/0:0) + Phosphate; enzyme: Phosphatidate phosphatase
5. DG(i-24:0/i-22:0/0:0) + Docosanoyl-CoA => TG(i-24:0/i-22:0/22:0) + Coenzyme A; enzyme: Diacylglycerol O-acyltransferase

Pathway: De Novo Triacylglycerol Biosynthesis TG(i-24:0/i-22:0/22:0) (PW168059)